Biotin metabolism in Propionibacterium acnes (strain KPA171202 / DSM 16379)
Subsystem of Path2Models BMID000000141310, a genome-scale metabolic model of Propionibacterium acnes (strain KPA171202 / DSM 16379). It holds 14 reactions and 12 genes.
The model assigns no subsystems; reactions are grouped by the KEGG pathway of their KEGG reaction, so a group may be only a fragment of its pathway. Arrows are two-way because the pipeline did not curate directions.

1. Biotinyl-5'-AMP:apo-[carboxylase] ligase (AMP-forming) (MNXR48741_i), EC 6.3.4.10, 6.3.4.11, 6.3.4.15, 6.3.4.9
   H(+) + AMP + Holo-[carboxylase] ⇌ biotinyl-5'-AMP + Apo-[carboxylase]  (intracellular)
   Genes: PPA1705

2. biotin:CoA ligase (AMP-forming) (MNXR934_i), EC 6.2.1.11, 6.3.4.10, 6.3.4.11, 6.3.4.15, 6.3.4.9
   H(+) + ATP + biotin ⇌ diphosphate(3-) + biotinyl-5'-AMP  (intracellular)
   Genes: PPA1705

3. 6-Carboxyhyxanoate:CoA ligase (AMP-forming) (MNXR1141_i), EC 6.2.1.14
   diphosphate(3-) + AMP + pimeloyl-CoA(5-) ⇌ CoA + pimelate(2-) + ATP  (intracellular)
   Genes: MetaCyc_GHO9_1879_MONOMER

4. dethiobiotin:sulfur sulfurtransferase (MNXR59220_i), EC 2.8.1.6
   2 H(+) + dethiobiotin(1-) + 2 S-adenosyl-L-methionine + 2 e(-) + a sulfur acceptor ⇌ biotin + 2 5'-deoxyadenosine + 2 L-methionine zwitterion  (intracellular)
   Genes: PPA1407

5. 7,8-Diaminononanoate:carbon-dioxide cyclo-ligase (MNXR1455_i), EC 6.3.3.3
   3 H(+) + dethiobiotin(1-) + ADP + phosphate ⇌ 7,8-diaminononanoate cation + CO(2) + ATP  (intracellular)
   Genes: PPA0968 or MetaCyc_GHO9_978_MONOMER

6. 6-Carboxyhexanoyl-CoA:L-alanine C-carboxyhexanoyltransferase (decarboxylating) (MNXR733_i), EC 2.3.1.47
   H(+) + L-alanine zwitterion + pimeloyl-CoA(5-) ⇌ 8-amino-7-oxononanoic acid zwitterion + CoA + CO(2)  (intracellular)
   Genes: PPA1866 or MetaCyc_GHO9_1879_MONOMER

7. S-Adenosyl-L-methionine:8-amino-7-oxononanoate aminotransferase (MNXR700_i), EC 2.6.1.62
   8-amino-7-oxononanoic acid zwitterion + S-adenosyl-L-methionine ⇌ 7,8-diaminononanoate cation + S-adenosyl-4-methylthio-2-oxobutanoate  (intracellular)
   Genes: PPA0967 or MetaCyc_GHO9_977_MONOMER

8. RXN-11484.c (MNXR61376_i), EC 2.3.1.47
   8-amino-7-oxononanoic acid zwitterion + CO(2) + holo-[acyl-carrier protein] ⇌ Pimelyl-[acyl-carrier protein] + L-alanine zwitterion  (intracellular)
   Genes: PPA1866

9. glutaryl-[acp]-methyl-ester:malonyl-[acyl-carrier protein] C-acyltransferase (decarboxylating) (MNXR61371_i), EC 2.3.1.179, 2.3.1.41
   CO(2) + holo-[acyl-carrier protein] + 3-Ketopimeloyl-[acp] methyl ester ⇌ carboxyacetyl-[acyl-carrier protein] + Glutaryl-[acp] methyl ester  (intracellular)
   Genes: PPA0980

10. glutaryl-[acp]-methyl-ester:NADP+ oxidoreductase (MNXR61370_i), EC 1.3.1.10
   H(+) + NADPH + Enoylglutaryl-[acp] methyl ester ⇌ NADP(+) + Glutaryl-[acp] methyl ester  (intracellular)
   Genes: PPA1532

11. 3-hydroxyglutaryl-[acp]-methyl-ester:NADP+ oxidoreductase (MNXR61368_i), EC 1.1.1.100
   H(+) + NADPH + 3-Ketoglutaryl-[acp] methyl ester ⇌ NADP(+) + 3-Hydroxyglutaryl-[acp] methyl ester  (intracellular)
   Genes: PPA1533 or PPA1815

12. 3-hydroxypimeloyl-[acp]-methyl-ester:NADP+ oxidoreductase (MNXR61372_i), EC 1.1.1.100
   H(+) + NADPH + 3-Ketopimeloyl-[acp] methyl ester ⇌ NADP(+) + 3-Hydroxypimeloyl-[acp] methyl ester  (intracellular)
   Genes: PPA1533 or PPA1815

13. pimelyl-[acyl-carrier protein]-methyl-ester:NADP+ oxidoreductase (MNXR61374_i), EC 1.3.1.10
   H(+) + NADPH + Enoylpimeloyl-[acp] methyl ester ⇌ Pimelyl-[acyl-carrier protein] methyl ester + NADP(+)  (intracellular)
   Genes: PPA1532

14. malonyl-[acyl-carrier protein]-methyl-ester:malonyl-[acyl-carrier protein] C-acyltransferase (MNXR61367_i), EC 2.3.1.179, 2.3.1.41
   CO(2) + holo-[acyl-carrier protein] + 3-Ketoglutaryl-[acp] methyl ester ⇌ carboxyacetyl-[acyl-carrier protein] + Malonyl-[acp] methyl ester  (intracellular)
   Genes: PPA0980